iCN718 strain model 470.1405: Valine, leucine and isoleucine biosynthesis
Organism: Acinetobacter baumannii strain 470.1405
14 reactions and 14 genes.

reaction | equation | compartment | EC | gene rule | PMID
Leucine transaminase | 2-Oxoglutarate + L-Leucine <=> 4-Methyl-2-oxopentanoate + L-Glutamate | cytosol | 2.6.1.42, 2.6.1.6, 2.6.1.67 | ABAYE0577 | -
Isoleucine transaminase | 2-Oxoglutarate + L-Isoleucine <=> (S)-3-Methyl-2-oxopentanoate + L-Glutamate | cytosol | 2.6.1.42 | ABAYE0577 | -
Ketol-acid reductoisomerase (2,3-dihydroxy-3-methylbutanoate) | (S)-2-Acetolactate + H+ + Nicotinamide adenine dinucleotide phosphate - reduced => (R)-2,3-Dihydroxy-3-methylbutanoate + Nicotinamide adenine dinucleotide phosphate | cytosol | 1.1.1.383, 1.1.1.86 | ABAYE3238 | -
Dihydroxy-acid dehydratase (2,3-dihydroxy-3-methylbutanoate) | (R)-2,3-Dihydroxy-3-methylbutanoate => 3-Methyl-2-oxobutanoate + H2O | cytosol | 4.2.1.9 | ABAYE0023 or ABAYE1724 | -
2-isopropylmalate synthase | 3-Methyl-2-oxobutanoate + Acetyl-CoA + H2O <=> 3-Carboxy-3-hydroxy-4-methylpentanoate + Coenzyme A + H+ | cytosol | 2.3.3.13 | ABAYE3292 | -
IP3DH | 3-Carboxy-3-hydroxy-4-methylpentanoate <=> 3-Carboxy-2-hydroxy-4-methylpentanoate + H2O | cytosol | - | ABAYE3359 and ABAYE3360 | -
3-isopropylmalate dehydrogenase | 3-Carboxy-2-hydroxy-4-methylpentanoate + Nicotinamide adenine dinucleotide => 3-Carboxy-4-methyl-2-oxopentanoate + H+ + Nicotinamide adenine dinucleotide - reduced | cytosol | 1.1.1.85 | ABAYE3357 | -
2-Oxo-4-methyl-3-carboxypentanoate decarboxylation | 3-Carboxy-4-methyl-2-oxopentanoate + H+ => 4-Methyl-2-oxopentanoate + CO2 | cytosol | 1.1.1.85 | - | -
2-aceto-2-hydroxybutanoate synthase | 2-Oxobutanoate + H+ + Pyruvate => (S)-2-Aceto-2-hydroxybutanoate + CO2 | cytosol | 2.2.1.6 | ABAYE2836 or (ABAYE3239 and ABAYE3240) | -
Ketol-acid reductoisomerase (2-Acetolactate) | (S)-2-Aceto-2-hydroxybutanoate + H+ + Nicotinamide adenine dinucleotide phosphate - reduced => (R)-2,3-Dihydroxy-3-methylpentanoate + Nicotinamide adenine dinucleotide phosphate | cytosol | 1.1.1.86 | ABAYE3238 | -
Dihydroxy-acid dehydratase (2,3-dihydroxy-3-methylpentanoate) | (R)-2,3-Dihydroxy-3-methylpentanoate => (S)-3-Methyl-2-oxopentanoate + H2O | cytosol | 4.2.1.9 | ABAYE0023 or ABAYE1724 | -
Leucyl-tRNA synthetase | ATP C10H12N5O13P3 + L-Leucine + TRNA(Leu) => AMP C10H12N5O7P + L-Leucyl-tRNA(Leu) + Diphosphate | cytosol | 6.1.1.4 | ABAYE3244 | -
Valyl-tRNA synthetase | ATP C10H12N5O13P3 + TRNA(Val) + L-Valine => AMP C10H12N5O7P + Diphosphate + L-Valyl-tRNA(Val) | cytosol | 6.1.1.9 | ABAYE0740 | -
Isoleucyl-tRNA synthetase | ATP C10H12N5O13P3 + L-Isoleucine + TRNA(Ile) => AMP C10H12N5O7P + L-Isoleucyl-tRNA(Ile) + Diphosphate | cytosol | 6.1.1.5 | ABAYE3852 | -